Sulfur relay system - Coxiella burnetii CbuG_Q212
KEGG pathway cbg04122
Organism: Coxiella burnetii CbuG_Q212 (Prokaryotes > Bacteria > other Gammaproteobacteria > Coxiella)
Derived from the reference map by orthology, which does not show that the pathway is active here.
Class: Genetic Information Processing > Folding, sorting and degradation

Interactions and regulation (reference wiring, genes placed by orthology):
* iscS.1/iscS.2 activates CbuG_1125 [moeZR].
* iscS.1/iscS.2 activates thiI.

Genes:
* iscS.1 (CbuG_0829): cysteine desulfhydrase [K04487; EC 2.8.1.7]
* iscS.2 (CbuG_0881): cysteine desulfurase [K04487; EC 2.8.1.7]
* trmU (CbuG_0861): tRNA (5-methylaminomethyl-2-thiouridylate)-methyltransferase [K00566; EC 2.8.1.13]
* CbuG_1125: molybdopterin biosynthesis protein [K21147; EC 2.7.7.80, 2.7.7.-, 2.8.1.11, 2.8.1.-]
* thiI (CbuG_0830): thiamine biosynthesis protein [K03151; EC 2.8.1.4]
* thiS (CbuG_1674): ThiS [K03154]
